Rectum.out.p_ctg.gfa.seq.fa.len.circular.fa.137 (ParkinsonLab/ChickenGIT_modeling): UDP-N-acetylmuramoyl-pentapeptide biosynthesis II (lysine-containing)
Organism: an organism or community that the file does not name
10 reactions and 9 genes.

- L-Glutamate ⇌ D-Glutamate in the cytosol. glutamate racemase (EC 5.1.1.3), encoded by Rectum_out_p_ctg_gfa_seq_fa_len_circular_826973_826209. KEGG R00260; MetaNetX MNXR100288.
- ATP + D-Glutamate + UDP-N-acetylmuramoyl-L-alanine → ADP + Phosphate + H+ + UDP-N-acetylmuramoyl-L-alanyl-D-glutamate in the cytosol. UDP-N-acetylmuramoyl-L-alanine:D-glutamate ligase(ADP-forming) (EC 6.3.2.9), encoded by Rectum_out_p_ctg_gfa_seq_fa_len_circular_558217_556820. KEGG R02783; MetaNetX MNXR105038.
- ATP + L-Lysine + UDP-N-acetylmuramoyl-L-alanyl-D-glutamate → ADP + Phosphate + H+ + UDP-N-acetylmuramoyl-L-alanyl-D-glutamyl-L-lysine in the cytosol. UDP-N-acetylmuramoyl-L-alanyl-D-glutamate:L-lysine gamma-ligase (ADP-forming) (EC 6.3.2.7), encoded by Rectum_out_p_ctg_gfa_seq_fa_len_circular_333695_332247.
- ATP + Ala-Ala + UDP-N-acetylmuramoyl-L-alanyl-D-glutamyl-L-lysine → ADP + Phosphate + H+ + UDP-N-acetylmuramoyl-L-alanyl-D-glutamyl-L-lysyl-D-alanyl-D-alanine in the cytosol. UDP-N-acetylmuramoyl-L-alanyl-D-glutamyl-L-lysine:alanyl-D-alanine ligase (ADP-forming) (EC 6.3.2.10), encoded by Rectum_out_p_ctg_gfa_seq_fa_len_circular_655816_654539.
- Phosphoenolpyruvate + UDP-N-acetylglucosamine → Phosphate + UDP-N-acetylglucosamine enolpyruvate in the cytosol. Phosphoenolpyruvate:UDP-N-acetyl-D-glucosamine 1-carboxyvinyl-transferase (EC 2.5.1.7), encoded by Rectum_out_p_ctg_gfa_seq_fa_len_circular_528840_530090 or Rectum_out_p_ctg_gfa_seq_fa_len_circular_53367_52123. KEGG R00660; MetaNetX MNXR105032.
- H+ + NADH + UDP-N-acetylglucosamine enolpyruvate → NAD + UDP-MurNAc in the cytosol. UDP-N-acetylmuramate:NADP+ oxidoreductase (EC 1.3.1.98, 1.1.1.158), encoded by Rectum_out_p_ctg_gfa_seq_fa_len_circular_1324153_1323314. MetaNetX MNXR108012.
- ATP + L-Alanine + UDP-MurNAc → ADP + Phosphate + H+ + UDP-N-acetylmuramoyl-L-alanine in the cytosol. UDP-N-acetylmuramate:L-alanine ligase (ADP-forming) (EC 6.3.2.8), encoded by Rectum_out_p_ctg_gfa_seq_fa_len_circular_1042261_1040936. MetaNetX MNXR105039.
- H+ + NADPH + UDP-N-acetylglucosamine enolpyruvate → NADP + UDP-MurNAc in the cytosol. UDP-N-acetylmuramate:NADP+ oxidoreductase (EC 1.3.1.98, 1.1.1.158), encoded by Rectum_out_p_ctg_gfa_seq_fa_len_circular_1324153_1323314. MetaNetX MNXR105041.
- ATP + 2 D-Alanine → ADP + Phosphate + H+ + Ala-Ala in the cytosol. D-AlanineD-Alanine ligase (ADP-forming) (EC 6.3.2.4), encoded by Rectum_out_p_ctg_gfa_seq_fa_len_circular_828066_827008. KEGG R01150; MetaNetX MNXR95678.
- ATP + Ala-Ala + UDP-N-acetylmuramoyl-L-alanyl-D-gamma-glutamyl-meso-2-6-diaminopimelate → ADP + Phosphate + H+ + UDP-N-acetylmuramoyl-L-alanyl-D-glutamyl-6-carboxy-L-lysyl-D-alanyl- D-alanine in the cytosol. UDP-N-acetylmuramoyl-L-alanyl-D-glutamyl-meso-2,6-diaminoheptanedioate:D-alanyl-D-alanine ligase(ADP-forming) (EC 6.3.2.10), encoded by Rectum_out_p_ctg_gfa_seq_fa_len_circular_655816_654539. KEGG R04617; MetaNetX MNXR109004.

Genes: Rectum_out_p_ctg_gfa_seq_fa_len_circular_826973_826209, Rectum_out_p_ctg_gfa_seq_fa_len_circular_528840_530090, Rectum_out_p_ctg_gfa_seq_fa_len_circular_53367_52123, Rectum_out_p_ctg_gfa_seq_fa_len_circular_828066_827008, Rectum_out_p_ctg_gfa_seq_fa_len_circular_558217_556820, Rectum_out_p_ctg_gfa_seq_fa_len_circular_333695_332247, Rectum_out_p_ctg_gfa_seq_fa_len_circular_1324153_1323314, Rectum_out_p_ctg_gfa_seq_fa_len_circular_1042261_1040936, Rectum_out_p_ctg_gfa_seq_fa_len_circular_655816_654539